Drug metabolism in Enterococcus faecalis B3336
Subsystem of AGORA2 Enterococcus faecalis B3336, a genome-scale metabolic model of Enterococcus faecalis B3336, version 2.01. It holds 6 reactions and 7 genes.

1. Alkaline Phosphatase (Fostamatinib) (ALKP_R788)
   O2 + R788 (Fostamatinib) → CO2 + H+ + phosphate + R406  (cytosol)
   Genes: 1157398.3.2697.peg

2. Chloramphenicol Microbiota nitroreduction (CAP_NR)
   Chloramphenicol + H+ + NADPH ⇌ H2O + NADP+ + Nitrosochloramphenicol  (cytosol)
   Genes: 1157398.3.403.peg

3. Clonazepam Microbiota nitroreduction (CZP_NR)
   Clonazepam + 3 H+ + 3 NADPH ⇌ 7-Aminoclonazepam + 2 H2O + 3 NADP+  (cytosol)
   Genes: 1157398.3.403.peg

4. Cytidine Deaminase (Gemcitabine) (DFDCYTDD)
   Gemcitabine + H2O + H+ → 2,2-Difluorodeoxyuridine + Ammonium  (cytosol)
   Genes: 1157398.3.203.peg

5. Cytosine Deaminase (5-Fluorocytosine) (FCSND)
   5-Fluorocytosine + H2O + H+ → 5-Fluorouracil + Ammonium  (cytosol)
   Genes: 1157398.3.1031.peg or 1157398.3.1032.peg or 1157398.3.379.peg or 1157398.3.391.peg

6. Nitrazepam Microbiota nitroreduction (NZP_NR)
   3 H+ + 3 NADPH + Nitrazepam, Benzalin, Neozepam ⇌ 7-Amino Nitrozepam + 2 H2O + 3 NADP+  (cytosol)
   Genes: 1157398.3.403.peg